One subsystem of AGORA2 Acinetobacter baumannii 6014059, a genome-scale metabolic model of Acinetobacter baumannii 6014059, version 2.01: 181 reactions and 24 genes (part 2 of 2).

98. isotetradecanoyl-Phosphatidylglycerophosphate phosphohydrolase, EC 3.1.3.27
   H2O + Phosphatidylglycerophosphate (12-methyltridecanoyl, iso-C14) -> Phosphatidylglycerol (12-methyltridecanoyl, iso-C14) + phosphate  (cytosol)
   Genes: Acinetobacter_baumannii_6014059__.RAST.CDS.883
   MetaNetX MNXR28724

99. isotetradecanoyl-CDPdiacylglycerol-serine O-phosphatidyltransferase, EC 2.7.8.8
   CDP-1,2-diisotetradecanoylglycerol (12-methyl-tridecanoyl, iso-C14) + L-serine -> CMP + H+ + Phosphatidylserine (12-methyl-tridecanoyl, iso-C14)  (cytosol)
   Genes: Acinetobacter_baumannii_6014059__.RAST.CDS.571
   MetaNetX MNXR28685

100. isotetradecanoyl-phosphatidylserine decarboxylase, EC 4.1.1.65
   H+ + Phosphatidylserine (12-methyl-tridecanoyl, iso-C14) -> CO2 + Phosphatidylethanolamine (12-methyl-tridecanoyl, iso-C14)  (cytosol)
   Genes: Acinetobacter_baumannii_6014059__.RAST.CDS.871
   MetaNetX MNXR28691

101. isopentadecanoyl-glycerol-3-phosphate O-acyltransferase, EC 2.3.1.15
   Glycerol 3-phosphate + H+ + fa3coa,Iso-C15:0 CoA Isopentadecanoyl-CoA -> 1-isopentadecanoyl-sn-glycerol 3-phosphate (13-methyl-tetradecanoyl, iso-C15) + CoA  (cytosol)
   Genes: Acinetobacter_baumannii_6014059__.RAST.CDS.3412
   MetaNetX MNXR28665

102. isopentadecanoyl-1-acylglycerol-3-phosphate O-acyltransferase, EC 2.3.1.51
   1-isopentadecanoyl-sn-glycerol 3-phosphate (13-methyl-tetradecanoyl, iso-C15) + fa3coa,Iso-C15:0 CoA Isopentadecanoyl-CoA -> CoA + H+ + 1,2-diisopentadecanoyl-sn-glycerol 3-phosphate (13-methyl-tetradecanoyl, iso-C15)  (cytosol)
   Genes: Acinetobacter_baumannii_6014059__.RAST.CDS.1031 or Acinetobacter_baumannii_6014059__.RAST.CDS.1727
   MetaNetX MNXR28674

103. isopentadecanoyl-phosphatidate cytidylyltransferase, EC 2.7.7.41
   CTP + H+ + 1,2-diisopentadecanoyl-sn-glycerol 3-phosphate (13-methyl-tetradecanoyl, iso-C15) -> CDP-1,2-diisopentadecanoylglycerol (13-methyl-tetradecanoyl, iso-C15) + Diphosphate  (cytosol)
   Genes: Acinetobacter_baumannii_6014059__.RAST.CDS.1424
   MetaNetX MNXR80504

104. isopentadecanoyl-CDPdiacylglycerolsn-glycerol-3-phosphate 3-phosphatidyltransferase, EC 2.7.8.5
   CDP-1,2-diisopentadecanoylglycerol (13-methyl-tetradecanoyl, iso-C15) + Glycerol 3-phosphate -> CMP + H+ + Phosphatidylglycerophosphate (13-methyltetradecanoyl, iso-C15)  (cytosol)
   Genes: Acinetobacter_baumannii_6014059__.RAST.CDS.603
   MetaNetX MNXR28719

105. isopentadecanoyl-Phosphatidylglycerophosphate phosphohydrolase, EC 3.1.3.27
   H2O + Phosphatidylglycerophosphate (13-methyltetradecanoyl, iso-C15) -> Phosphatidylglycerol (13-methyltetradecanoyl, iso-C15) + phosphate  (cytosol)
   Genes: Acinetobacter_baumannii_6014059__.RAST.CDS.883
   MetaNetX MNXR28725

106. isopentadecanoyl-CDPdiacylglycerol-serine O-phosphatidyltransferase, EC 2.7.8.8
   CDP-1,2-diisopentadecanoylglycerol (13-methyl-tetradecanoyl, iso-C15) + L-serine -> CMP + H+ + Phosphatidylserine (13-methyl-tetradecanoyl, iso-C15)  (cytosol)
   Genes: Acinetobacter_baumannii_6014059__.RAST.CDS.571
   MetaNetX MNXR28686

107. isopentadecanoyl-phosphatidylserine decarboxylase, EC 4.1.1.65
   H+ + Phosphatidylserine (13-methyl-tetradecanoyl, iso-C15) -> CO2 + Phosphatidylethanolamine (13-methyl-tetradecanoyl, iso-C15)  (cytosol)
   Genes: Acinetobacter_baumannii_6014059__.RAST.CDS.871
   MetaNetX MNXR28692

108. isohexadecanoyl-glycerol-3-phosphate O-acyltransferase, EC 2.3.1.15
   Glycerol 3-phosphate + H+ + fa6coa,Iso-C16:0 CoA Isohexadecanoyl-CoA -> 1-isohexadecanoyl-sn-glycerol 3-phosphate (14-methyl-pentadecanoyl, iso-C16) + CoA  (cytosol)
   Genes: Acinetobacter_baumannii_6014059__.RAST.CDS.3412
   MetaNetX MNXR28667

109. isohexadecanoyl-1-acylglycerol-3-phosphate O-acyltransferase, EC 2.3.1.51
   1-isohexadecanoyl-sn-glycerol 3-phosphate (14-methyl-pentadecanoyl, iso-C16) + fa6coa,Iso-C16:0 CoA Isohexadecanoyl-CoA -> CoA + H+ + 1,2-diisohexadecanoyl-sn-glycerol 3-phosphate (14-methyl-pentadecanoyl, iso-C16)  (cytosol)
   Genes: Acinetobacter_baumannii_6014059__.RAST.CDS.1727 or Acinetobacter_baumannii_6014059__.RAST.CDS.1031
   MetaNetX MNXR28676

110. isohexadecanoyl-phosphatidate cytidylyltransferase, EC 2.7.7.41
   CTP + H+ + 1,2-diisohexadecanoyl-sn-glycerol 3-phosphate (14-methyl-pentadecanoyl, iso-C16) -> CDP-1,2-diisohexadecanoylglycerol (14-methyl-pentadecanoyl, iso-C16) + Diphosphate  (cytosol)
   Genes: Acinetobacter_baumannii_6014059__.RAST.CDS.1424
   MetaNetX MNXR80506

111. isohexadecanoyl-CDPdiacylglycerolsn-glycerol-3-phosphate 3-phosphatidyltransferase, EC 2.7.8.5
   CDP-1,2-diisohexadecanoylglycerol (14-methyl-pentadecanoyl, iso-C16) + Glycerol 3-phosphate -> CMP + H+ + Phosphatidylglycerophosphate (14-methylpentadecanoyl, iso-C16)  (cytosol)
   Genes: Acinetobacter_baumannii_6014059__.RAST.CDS.603
   MetaNetX MNXR28721

112. isohexadecanoyl-Phosphatidylglycerophosphate phosphohydrolase, EC 3.1.3.27
   H2O + Phosphatidylglycerophosphate (14-methylpentadecanoyl, iso-C16) -> Phosphatidylglycerol (14-methylpentadecanoyl, iso-C16) + phosphate  (cytosol)
   Genes: Acinetobacter_baumannii_6014059__.RAST.CDS.883
   MetaNetX MNXR28727

113. isohexadecanoyl-CDPdiacylglycerol-serine O-phosphatidyltransferase, EC 2.7.8.8
   CDP-1,2-diisohexadecanoylglycerol (14-methyl-pentadecanoyl, iso-C16) + L-serine -> CMP + H+ + Phosphatidylserine (14-methyl-pentadecanoyl, iso-C16)  (cytosol)
   Genes: Acinetobacter_baumannii_6014059__.RAST.CDS.571
   MetaNetX MNXR28688

114. isohexadecanoyl-phosphatidylserine decarboxylase, EC 4.1.1.65
   H+ + Phosphatidylserine (14-methyl-pentadecanoyl, iso-C16) -> CO2 + Phosphatidylethanolamine (14-methyl-pentadecanoyl, iso-C16)  (cytosol)
   Genes: Acinetobacter_baumannii_6014059__.RAST.CDS.871
   MetaNetX MNXR28694

115. isoheptadecanoyl-glycerol-3-phosphate O-acyltransferase, EC 2.3.1.15
   Glycerol 3-phosphate + fa11coa, Iso-C17:0 CoA Isoheptadecanoyl-CoA -> 1-isoheptadecanoyl-sn-glycerol 3-phosphate (15-methyl-hexadecanoyl, iso-C17) + CoA  (cytosol)
   Genes: Acinetobacter_baumannii_6014059__.RAST.CDS.3412
   MetaNetX MNXR28662

116. isoheptadecanoyl-1-acylglycerol-3-phosphate O-acyltransferase, EC 2.3.1.51
   1-isoheptadecanoyl-sn-glycerol 3-phosphate (15-methyl-hexadecanoyl, iso-C17) + fa11coa, Iso-C17:0 CoA Isoheptadecanoyl-CoA -> CoA + 1,2-diisoheptadecanoyl-sn-glycerol 3-phosphate (15-methyl-hexadecanoyl, iso-C17)  (cytosol)
   Genes: Acinetobacter_baumannii_6014059__.RAST.CDS.1031 or Acinetobacter_baumannii_6014059__.RAST.CDS.1727
   MetaNetX MNXR28672

117. isoheptadecanoyl-phosphatidate cytidylyltransferase, EC 2.7.7.41
   CTP + H+ + 1,2-diisoheptadecanoyl-sn-glycerol 3-phosphate (15-methyl-hexadecanoyl, iso-C17) -> CDP-1,2-diisoheptadecanoylglycerol (15-methyl-hexadecanoyl, iso-C17) + Diphosphate  (cytosol)
   Genes: Acinetobacter_baumannii_6014059__.RAST.CDS.1424
   MetaNetX MNXR80501

118. isoheptadecanoyl-CDPdiacylglycerolsn-glycerol-3-phosphate 3-phosphatidyltransferase, EC 2.7.8.5
   CDP-1,2-diisoheptadecanoylglycerol (15-methyl-hexadecanoyl, iso-C17) + Glycerol 3-phosphate -> CMP + H+ + Phosphatidylglycerophosphate (15-methyl-hexadecanoyl, iso-C17)  (cytosol)
   Genes: Acinetobacter_baumannii_6014059__.RAST.CDS.603
   MetaNetX MNXR28716

119. isoheptadecanoyl-Phosphatidylglycerophosphate phosphohydrolase, EC 3.1.3.27
   H2O + Phosphatidylglycerophosphate (15-methyl-hexadecanoyl, iso-C17) -> Phosphatidylglycerol (15-methyl-hexadecanoyl, iso-C17) + phosphate  (cytosol)
   Genes: Acinetobacter_baumannii_6014059__.RAST.CDS.883
   MetaNetX MNXR28722

120. isoheptadecanoyl-CDPdiacylglycerol-serine O-phosphatidyltransferase, EC 2.7.8.8
   CDP-1,2-diisoheptadecanoylglycerol (15-methyl-hexadecanoyl, iso-C17) + L-serine -> CMP + H+ + Phosphatidylserine (15-methyl-hexadecanoyl, iso-C17)  (cytosol)
   Genes: Acinetobacter_baumannii_6014059__.RAST.CDS.571
   MetaNetX MNXR28683

121. isoheptadecanoyl-phosphatidylserine decarboxylase, EC 4.1.1.65
   H+ + Phosphatidylserine (15-methyl-hexadecanoyl, iso-C17) -> CO2 + Phosphatidylethanolamine (15-methyl-hexadecanoyl, iso-C17)  (cytosol)
   Genes: Acinetobacter_baumannii_6014059__.RAST.CDS.871
   MetaNetX MNXR28689

122. Glycerol-3-Phosphate Dehydrogenase (NAD), EC 1.1.1.94
   Glycerol 3-phosphate + NAD+ <-> Dihydroxyacetone phosphate + H+ + NADH  (cytosol)
   Genes: Acinetobacter_baumannii_6014059__.RAST.CDS.2532
   MetaNetX MNXR2438

123. Alkaline Phosphatase, EC 3.1.3.1
   Dihydroxyacetone phosphate + H2O -> glycerone + phosphate  (cytosol)
   Genes: Acinetobacter_baumannii_6014059__.RAST.CDS.753
   MetaNetX MNXR662

124. glycerol-3-phosphate dehydrogenase (NADP), EC 1.1.1.94
   Glycerol 3-phosphate + NADP+ -> Dihydroxyacetone phosphate + H+ + NADPH  (cytosol)
   Genes: Acinetobacter_baumannii_6014059__.RAST.CDS.2532
   Rhea 11099; KEGG R00844; MetaNetX MNXR99877

125. glycerol-3-phosphate dehydrogenase (ubiquinone-8), EC 1.1.99.5
   Glycerol 3-phosphate + Ubiquinone-8 -> Dihydroxyacetone phosphate + Ubiquinol-8  (cytosol)
   Genes: Acinetobacter_baumannii_6014059__.RAST.CDS.3480
   MetaNetX MNXR69074

126. glycerol-3-phosphate dehydrogenase (menaquinone-8), EC 1.1.99.5
   Glycerol 3-phosphate + Menaquinone 8 -> Dihydroxyacetone phosphate + Menaquinol 8  (cytosol)
   Genes: Acinetobacter_baumannii_6014059__.RAST.CDS.3480
   MetaNetX MNXR26706

127. glycerol-3-phosphate dehydrogenase (demethylmenaquinone-8), EC 1.1.99.5
   2-Demethylmenaquinone 8 + Glycerol 3-phosphate -> 2-Demethylmenaquinol 8 + Dihydroxyacetone phosphate  (cytosol)
   Genes: Acinetobacter_baumannii_6014059__.RAST.CDS.3480
   MetaNetX MNXR69075

128. glycerol 3 phosphate dehydrogenase FAD irreversible
   FAD + Glycerol 3-phosphate -> Dihydroxyacetone phosphate + FADH2  (cytosol)
   Genes: Acinetobacter_baumannii_6014059__.RAST.CDS.3480

129. Phosphatidylserine syntase (n-C14:0), EC 2.7.8.8
   CDP-1,2-ditetradecanoylglycerol + L-serine -> CMP + H+ + phosphatidylserine (ditetradecanoyl, n-C14:0)  (cytosol)
   Genes: Acinetobacter_baumannii_6014059__.RAST.CDS.571
   MetaNetX MNXR69813

130. Phosphatidylserine decarboxylase (n-C14:0), EC 4.1.1.65
   H+ + phosphatidylserine (ditetradecanoyl, n-C14:0) -> CO2 + phosphatidylethanolamine (ditetradecanoyl, n-C14:0)  (cytosol)
   Genes: Acinetobacter_baumannii_6014059__.RAST.CDS.871
   MetaNetX MNXR69802

131. diacylglycerol kinase (n-C12:0), EC 2.7.1.107
   1,2-Diacyl-sn-glycerol (didodecanoyl, n-C12:0) + ATP -> ADP + H+ + 1,2-didodecanoyl-sn-glycerol 3-phosphate  (cytosol)
   Genes: Acinetobacter_baumannii_6014059__.RAST.CDS.3489
   MetaNetX MNXR94179

132. diacylglycerol kinase (n-C14:0), EC 2.7.1.107
   1,2-Diacyl-sn-glycerol (ditetradecanoyl, n-C14:0) + ATP -> ADP + H+ + 1,2-ditetradecanoyl-sn-glycerol 3-phosphate  (cytosol)
   Genes: Acinetobacter_baumannii_6014059__.RAST.CDS.3489
   MetaNetX MNXR94180

133. diacylglycerol kinase (n-C14:1), EC 2.7.1.107
   1,2-Diacyl-sn-glycerol (ditetradec-7-enoyl, n-C14:1) + ATP -> ADP + H+ + 1,2-ditetradec-7-enoyl-sn-glycerol 3-phosphate  (cytosol)
   Genes: Acinetobacter_baumannii_6014059__.RAST.CDS.3489
   MetaNetX MNXR94181

134. diacylglycerol kinase (n-C16:0), EC 2.7.1.107
   1,2-Diacyl-sn-glycerol (dihexadecanoyl, n-C16:0) + ATP -> ADP + H+ + 1,2-dihexadecanoyl-sn-glycerol 3-phosphate  (cytosol)
   Genes: Acinetobacter_baumannii_6014059__.RAST.CDS.3489
   MetaNetX MNXR82117

135. diacylglycerol kinase (n-C16:1), EC 2.7.1.107
   1,2-Diacyl-sn-glycerol (dihexadec-9-enoyl, n-C16:1) + ATP -> ADP + H+ + 1,2-dihexadec-9-enoyl-sn-glycerol 3-phosphate  (cytosol)
   Genes: Acinetobacter_baumannii_6014059__.RAST.CDS.3489
   MetaNetX MNXR94182

136. diacylglycerol kinase (n-C18:0), EC 2.7.1.107
   1,2-Diacyl-sn-glycerol (dioctadecanoyl, n-C18:0) + ATP -> ADP + H+ + 1,2-dioctadecanoyl-sn-glycerol 3-phosphate  (cytosol)
   Genes: Acinetobacter_baumannii_6014059__.RAST.CDS.3489
   MetaNetX MNXR94183

137. diacylglycerol kinase (n-C18:1), EC 2.7.1.107
   1,2-Diacyl-sn-glycerol (dioctadec-11-enoyl, n-C18:1) + ATP -> ADP + H+ + 1,2-dioctadec-11-enoyl-sn-glycerol 3-phosphate  (cytosol)
   Genes: Acinetobacter_baumannii_6014059__.RAST.CDS.3489
   MetaNetX MNXR94184

138. Glycerophosphodiester Phosphodiesterase (Glycerophosphocholine), EC 3.1.4.2, 3.1.4.46
   sn-Glycero-3-phosphocholine + H2O -> Choline + Glycerol 3-phosphate + H+  (cytosol)
   Genes: Acinetobacter_baumannii_6014059__.RAST.CDS.3598 or Acinetobacter_baumannii_6014059__.RAST.CDS.2411 or Acinetobacter_baumannii_6014059__.RAST.CDS.3491
   Rhea 16064; KEGG R01030; MetaNetX MNXR100410

139. anteisoheptadecanoyl-Diacylglycerol kinase, EC 2.7.1.107
   1,2-Dianteisoheptadecanoyl-sn-glycerol + ATP -> ADP + H+ + 1,2-dianteisoheptadecanoyl-sn-glycerol 3-phosphate (14-methyl-hexadecanoyl, anteiso-C17)  (cytosol)
   Genes: Acinetobacter_baumannii_6014059__.RAST.CDS.3489
   MetaNetX MNXR28711

140. anteisopentadecanoyl-Diacylglycerol kinase, EC 2.7.1.107
   1,2-Dianteisopentadecanoyl-sn-glycerol + ATP -> ADP + H+ + 1,2-dianteisopentadecanoyl-sn-glycerol 3-phosphate (12-methyl-tetradecanoyl, anteiso-C15)  (cytosol)
   Genes: Acinetobacter_baumannii_6014059__.RAST.CDS.3489
   MetaNetX MNXR28714

141. isoheptadecanoyl-Diacylglycerol kinase, EC 2.7.1.107
   1,2-Diisoheptadecanoyl-sn-glycerol + ATP -> ADP + H+ + 1,2-diisoheptadecanoyl-sn-glycerol 3-phosphate (15-methyl-hexadecanoyl, iso-C17)  (cytosol)
   Genes: Acinetobacter_baumannii_6014059__.RAST.CDS.3489
   MetaNetX MNXR28710

142. isohexadecanoyl-Diacylglycerol kinase, EC 2.7.1.107
   1,2-Diisohexadecanoyl-sn-glycerol + ATP -> ADP + H+ + 1,2-diisohexadecanoyl-sn-glycerol 3-phosphate (14-methyl-pentadecanoyl, iso-C16)  (cytosol)
   Genes: Acinetobacter_baumannii_6014059__.RAST.CDS.3489
   MetaNetX MNXR28715

143. isopentadecanoyl-Diacylglycerol kinase, EC 2.7.1.107
   1,2-Diisopentadecanoyl-sn-glycerol + ATP -> ADP + H+ + 1,2-diisopentadecanoyl-sn-glycerol 3-phosphate (13-methyl-tetradecanoyl, iso-C15)  (cytosol)
   Genes: Acinetobacter_baumannii_6014059__.RAST.CDS.3489
   MetaNetX MNXR28713

144. isotetradecanoyl-Diacylglycerol kinase, EC 2.7.1.107
   1,2-Diisotetradecanoyl-sn-glycerol + ATP -> ADP + H+ + 1,2-diisotetradecanoyl-sn-glycerol 3-phosphate (12-methyl-tridecanoyl, iso-C14)  (cytosol)
   Genes: Acinetobacter_baumannii_6014059__.RAST.CDS.3489
   MetaNetX MNXR28712

145. Lysophospholipase L1 (2-acylglycerophosphoethanolamine, n-C12:0), EC 3.1.1.5
   1-Acyl-sn-glycero-3-phosphoethanolamine (n-C12:0) + H2O -> laurate + sn-Glycero-3-phosphoethanolamine + H+  (cytosol)
   Genes: Acinetobacter_baumannii_6014059__.RAST.CDS.2674 or Acinetobacter_baumannii_6014059__.RAST.CDS.2763 or Acinetobacter_baumannii_6014059__.RAST.CDS.2582 or Acinetobacter_baumannii_6014059__.RAST.CDS.2704
   MetaNetX MNXR94194

146. Glycerophosphodiester phosphodiesterase (Glycerophosphoethanolamine), EC 3.1.4.46
   sn-Glycero-3-phosphoethanolamine + H2O -> Ethanolamine + Glycerol 3-phosphate + H+  (cytosol)
   Genes: Acinetobacter_baumannii_6014059__.RAST.CDS.3491 or Acinetobacter_baumannii_6014059__.RAST.CDS.3598 or Acinetobacter_baumannii_6014059__.RAST.CDS.2411
   MetaNetX MNXR2803

147. Lysophospholipase L1 (2-acylglycerophosphoethanolamine, n-C14:0), EC 3.1.1.5
   1-Acyl-sn-glycero-3-phosphoethanolamine (n-C14:0) + H2O -> sn-Glycero-3-phosphoethanolamine + H+ + tetradecanoate (n-C14:0)  (cytosol)
   Genes: Acinetobacter_baumannii_6014059__.RAST.CDS.2704 or Acinetobacter_baumannii_6014059__.RAST.CDS.2763 or Acinetobacter_baumannii_6014059__.RAST.CDS.2582 or Acinetobacter_baumannii_6014059__.RAST.CDS.2674
   MetaNetX MNXR3277

148. Lysophospholipase L1 (2-acylglycerophosphoethanolamine, n-C14:1), EC 3.1.1.5
   1-Acyl-sn-glycero-3-phosphoethanolamine (n-C14:1) + H2O -> sn-Glycero-3-phosphoethanolamine + H+ + tetradecenoate (n-C14:1)  (cytosol)
   Genes: Acinetobacter_baumannii_6014059__.RAST.CDS.2704 or Acinetobacter_baumannii_6014059__.RAST.CDS.2674 or Acinetobacter_baumannii_6014059__.RAST.CDS.2582 or Acinetobacter_baumannii_6014059__.RAST.CDS.2763
   MetaNetX MNXR94195

149. Lysophospholipase L1 (2-acylglycerophosphoethanolamine, n-C16:0), EC 3.1.1.5
   1-Acyl-sn-glycero-3-phosphoethanolamine (n-C16:0) + H2O -> sn-Glycero-3-phosphoethanolamine + H+ + Hexadecanoate (n-C16:0)  (cytosol)
   Genes: Acinetobacter_baumannii_6014059__.RAST.CDS.2674 or Acinetobacter_baumannii_6014059__.RAST.CDS.2582 or Acinetobacter_baumannii_6014059__.RAST.CDS.2763 or Acinetobacter_baumannii_6014059__.RAST.CDS.2704
   MetaNetX MNXR3279

150. Lysophospholipase L1 (2-acylglycerophosphoethanolamine, n-C16:1), EC 3.1.1.5
   1-Acyl-sn-glycero-3-phosphoethanolamine (n-C16:1) + H2O -> sn-Glycero-3-phosphoethanolamine + H+ + Hexadecenoate (n-C16:1)  (cytosol)
   Genes: Acinetobacter_baumannii_6014059__.RAST.CDS.2704 or Acinetobacter_baumannii_6014059__.RAST.CDS.2582 or Acinetobacter_baumannii_6014059__.RAST.CDS.2763 or Acinetobacter_baumannii_6014059__.RAST.CDS.2674
   MetaNetX MNXR94196

151. Lysophospholipase L1 (2-acylglycerophosphoethanolamine, n-C18:0), EC 3.1.1.5
   1-Acyl-sn-glycero-3-phosphoethanolamine (n-C18:0) + H2O -> sn-Glycero-3-phosphoethanolamine + H+ + octadecanoate (n-C18:0)  (cytosol)
   Genes: Acinetobacter_baumannii_6014059__.RAST.CDS.2674 or Acinetobacter_baumannii_6014059__.RAST.CDS.2582 or Acinetobacter_baumannii_6014059__.RAST.CDS.2763 or Acinetobacter_baumannii_6014059__.RAST.CDS.2704
   MetaNetX MNXR80382

152. Lysophospholipase L1 (2-acylglycerophosphoethanolamine, n-C18:1), EC 3.1.1.5
   1-Acyl-sn-glycero-3-phosphoethanolamine (n-C18:1) + H2O -> sn-Glycero-3-phosphoethanolamine + H+ + octadecenoate (n-C18:1)  (cytosol)
   Genes: Acinetobacter_baumannii_6014059__.RAST.CDS.2704 or Acinetobacter_baumannii_6014059__.RAST.CDS.2674 or Acinetobacter_baumannii_6014059__.RAST.CDS.2763 or Acinetobacter_baumannii_6014059__.RAST.CDS.2582
   MetaNetX MNXR80383

153. Lysophospholipase L1 (2-acylglycerophosphoglycerol, n-C12:0), EC 3.1.1.5
   1-Acyl-sn-glycero-3-phosphoglycerol (n-C12:0) + H2O -> laurate + Glycerophosphoglycerol + H+  (cytosol)
   Genes: Acinetobacter_baumannii_6014059__.RAST.CDS.2582 or Acinetobacter_baumannii_6014059__.RAST.CDS.2763 or Acinetobacter_baumannii_6014059__.RAST.CDS.2674 or Acinetobacter_baumannii_6014059__.RAST.CDS.2704
   MetaNetX MNXR94197

154. Glycerophosphodiester phosphodiesterase (Glycerophosphoglycerol), EC 3.1.4.46
   Glycerophosphoglycerol + H2O -> Glycerol 3-phosphate + Glycerol + H+  (cytosol)
   Genes: Acinetobacter_baumannii_6014059__.RAST.CDS.3598 or Acinetobacter_baumannii_6014059__.RAST.CDS.2411 or Acinetobacter_baumannii_6014059__.RAST.CDS.3491
   MetaNetX MNXR69183

155. Lysophospholipase L1 (2-acylglycerophosphoglycerol, n-C14:0), EC 3.1.1.5
   1-Acyl-sn-glycero-3-phosphoglycerol (n-C14:0) + H2O -> Glycerophosphoglycerol + H+ + tetradecanoate (n-C14:0)  (cytosol)
   Genes: Acinetobacter_baumannii_6014059__.RAST.CDS.2763 or Acinetobacter_baumannii_6014059__.RAST.CDS.2582 or Acinetobacter_baumannii_6014059__.RAST.CDS.2674 or Acinetobacter_baumannii_6014059__.RAST.CDS.2704
   MetaNetX MNXR94198

156. Lysophospholipase L1 (2-acylglycerophosphoglycerol, n-C14:1), EC 3.1.1.5
   1-Acyl-sn-glycero-3-phosphoglycerol (n-C14:1) + H2O -> Glycerophosphoglycerol + H+ + tetradecenoate (n-C14:1)  (cytosol)
   Genes: Acinetobacter_baumannii_6014059__.RAST.CDS.2704 or Acinetobacter_baumannii_6014059__.RAST.CDS.2582 or Acinetobacter_baumannii_6014059__.RAST.CDS.2763 or Acinetobacter_baumannii_6014059__.RAST.CDS.2674
   MetaNetX MNXR94199

157. Lysophospholipase L1 (2-acylglycerophosphoglycerol, n-C16:0), EC 3.1.1.5
   1-Acyl-sn-glycero-3-phosphoglycerol (n-C16:0) + H2O -> Glycerophosphoglycerol + H+ + Hexadecanoate (n-C16:0)  (cytosol)
   Genes: Acinetobacter_baumannii_6014059__.RAST.CDS.2704 or Acinetobacter_baumannii_6014059__.RAST.CDS.2763 or Acinetobacter_baumannii_6014059__.RAST.CDS.2582 or Acinetobacter_baumannii_6014059__.RAST.CDS.2674
   MetaNetX MNXR94200

158. Lysophospholipase L1 (2-acylglycerophosphoglycerol, n-C16:1), EC 3.1.1.5
   1-Acyl-sn-glycero-3-phosphoglycerol (n-C16:1) + H2O -> Glycerophosphoglycerol + H+ + Hexadecenoate (n-C16:1)  (cytosol)
   Genes: Acinetobacter_baumannii_6014059__.RAST.CDS.2674 or Acinetobacter_baumannii_6014059__.RAST.CDS.2582 or Acinetobacter_baumannii_6014059__.RAST.CDS.2763 or Acinetobacter_baumannii_6014059__.RAST.CDS.2704
   MetaNetX MNXR94201

159. Lysophospholipase L1 (2-acylglycerophosphoglycerol, n-C18:0), EC 3.1.1.5
   1-Acyl-sn-glycero-3-phosphoglycerol (n-C18:0) + H2O -> Glycerophosphoglycerol + H+ + octadecanoate (n-C18:0)  (cytosol)
   Genes: Acinetobacter_baumannii_6014059__.RAST.CDS.2674 or Acinetobacter_baumannii_6014059__.RAST.CDS.2582 or Acinetobacter_baumannii_6014059__.RAST.CDS.2763 or Acinetobacter_baumannii_6014059__.RAST.CDS.2704
   MetaNetX MNXR94202

160. Lysophospholipase L1 (2-acylglycerophosphoglycerol, n-C18:1), EC 3.1.1.5
   1-Acyl-sn-glycero-3-phosphoglycerol (n-C18:1) + H2O -> Glycerophosphoglycerol + H+ + octadecenoate (n-C18:1)  (cytosol)
   Genes: Acinetobacter_baumannii_6014059__.RAST.CDS.2582 or Acinetobacter_baumannii_6014059__.RAST.CDS.2763 or Acinetobacter_baumannii_6014059__.RAST.CDS.2674 or Acinetobacter_baumannii_6014059__.RAST.CDS.2704
   MetaNetX MNXR69346

161. Lysophospholipase L2 (2-acylglycerophosphotidate, n-C12:0), EC 3.1.1.5
   2-dodecanoyl-sn-glycerol 3-phosphate + H2O -> laurate + Glycerol 3-phosphate + 2 H+  (cytosol)
   Genes: Acinetobacter_baumannii_6014059__.RAST.CDS.2704 or Acinetobacter_baumannii_6014059__.RAST.CDS.2582 or Acinetobacter_baumannii_6014059__.RAST.CDS.2763 or Acinetobacter_baumannii_6014059__.RAST.CDS.2674
   MetaNetX MNXR69347

162. Lysophospholipase L2 (2-acylglycerophosphotidate, n-C14:0), EC 3.1.1.5
   2-tetradecanoyl-sn-glycerol 3-phosphate + H2O -> Glycerol 3-phosphate + 2 H+ + tetradecanoate (n-C14:0)  (cytosol)
   Genes: Acinetobacter_baumannii_6014059__.RAST.CDS.2704 or Acinetobacter_baumannii_6014059__.RAST.CDS.2674 or Acinetobacter_baumannii_6014059__.RAST.CDS.2763 or Acinetobacter_baumannii_6014059__.RAST.CDS.2582
   MetaNetX MNXR69348

163. Lysophospholipase L2 (2-acylglycerophosphotidate, n-C14:1), EC 3.1.1.5
   2-tetradec-7-enoyl-sn-glycerol 3-phosphate + H2O -> Glycerol 3-phosphate + 2 H+ + tetradecenoate (n-C14:1)  (cytosol)
   Genes: Acinetobacter_baumannii_6014059__.RAST.CDS.2674 or Acinetobacter_baumannii_6014059__.RAST.CDS.2763 or Acinetobacter_baumannii_6014059__.RAST.CDS.2582 or Acinetobacter_baumannii_6014059__.RAST.CDS.2704
   MetaNetX MNXR69349

164. Lysophospholipase L2 (2-acylglycerophosphotidate, n-C16:0), EC 3.1.1.5
   2-hexadecanoyl-sn-glycerol 3-phosphate + H2O -> Glycerol 3-phosphate + 2 H+ + Hexadecanoate (n-C16:0)  (cytosol)
   Genes: Acinetobacter_baumannii_6014059__.RAST.CDS.2674 or Acinetobacter_baumannii_6014059__.RAST.CDS.2763 or Acinetobacter_baumannii_6014059__.RAST.CDS.2582 or Acinetobacter_baumannii_6014059__.RAST.CDS.2704
   MetaNetX MNXR83224

165. Lysophospholipase L2 (2-acylglycerophosphotidate, n-C16:1), EC 3.1.1.5
   2-hexadec-9-enoyl-sn-glycerol 3-phosphate + H2O -> Glycerol 3-phosphate + 2 H+ + Hexadecenoate (n-C16:1)  (cytosol)
   Genes: Acinetobacter_baumannii_6014059__.RAST.CDS.2704 or Acinetobacter_baumannii_6014059__.RAST.CDS.2674 or Acinetobacter_baumannii_6014059__.RAST.CDS.2582 or Acinetobacter_baumannii_6014059__.RAST.CDS.2763
   MetaNetX MNXR80385

166. Lysophospholipase L2 (2-acylglycerophosphotidate, n-C18:0), EC 3.1.1.5
   2-octadecanoyl-sn-glycerol 3-phosphate + H2O -> Glycerol 3-phosphate + 2 H+ + octadecanoate (n-C18:0)  (cytosol)
   Genes: Acinetobacter_baumannii_6014059__.RAST.CDS.2704 or Acinetobacter_baumannii_6014059__.RAST.CDS.2763 or Acinetobacter_baumannii_6014059__.RAST.CDS.2582 or Acinetobacter_baumannii_6014059__.RAST.CDS.2674
   MetaNetX MNXR83225

167. Lysophospholipase L2 (2-acylglycerophosphotidate, n-C18:1), EC 3.1.1.5
   2-octadec-11-enoyl-sn-glycerol 3-phosphate + H2O -> Glycerol 3-phosphate + 2 H+ + octadecenoate (n-C18:1)  (cytosol)
   Genes: Acinetobacter_baumannii_6014059__.RAST.CDS.2704 or Acinetobacter_baumannii_6014059__.RAST.CDS.2582 or Acinetobacter_baumannii_6014059__.RAST.CDS.2763 or Acinetobacter_baumannii_6014059__.RAST.CDS.2674
   MetaNetX MNXR69352

168. Lysophospholipase L2 (2-acylglycerophosphoethanolamine, n-C12:0), EC 3.1.1.5
   2-Acyl-sn-glycero-3-phosphoethanolamine (n-C12:0) + H2O -> laurate + sn-Glycero-3-phosphoethanolamine + H+  (cytosol)
   Genes: Acinetobacter_baumannii_6014059__.RAST.CDS.2763 or Acinetobacter_baumannii_6014059__.RAST.CDS.2582 or Acinetobacter_baumannii_6014059__.RAST.CDS.2674 or Acinetobacter_baumannii_6014059__.RAST.CDS.2704
   MetaNetX MNXR94217

169. Lysophospholipase L2 (2-acylglycerophosphoethanolamine, n-C14:0), EC 3.1.1.5
   2-Acyl-sn-glycero-3-phosphoethanolamine (n-C14:0) + H2O -> sn-Glycero-3-phosphoethanolamine + H+ + tetradecanoate (n-C14:0)  (cytosol)
   Genes: Acinetobacter_baumannii_6014059__.RAST.CDS.2704 or Acinetobacter_baumannii_6014059__.RAST.CDS.2674 or Acinetobacter_baumannii_6014059__.RAST.CDS.2763 or Acinetobacter_baumannii_6014059__.RAST.CDS.2582
   MetaNetX MNXR3312

170. Lysophospholipase L2 (2-acylglycerophosphoethanolamine, n-C14:1), EC 3.1.1.5
   2-Acyl-sn-glycero-3-phosphoethanolamine (n-C14:1) + H2O -> sn-Glycero-3-phosphoethanolamine + H+ + tetradecenoate (n-C14:1)  (cytosol)
   Genes: Acinetobacter_baumannii_6014059__.RAST.CDS.2582 or Acinetobacter_baumannii_6014059__.RAST.CDS.2763 or Acinetobacter_baumannii_6014059__.RAST.CDS.2674 or Acinetobacter_baumannii_6014059__.RAST.CDS.2704
   MetaNetX MNXR94218

171. Lysophospholipase L2 (2-acylglycerophosphoethanolamine, n-C16:0), EC 3.1.1.5
   2-Acyl-sn-glycero-3-phosphoethanolamine (n-C16:0) + H2O -> sn-Glycero-3-phosphoethanolamine + H+ + Hexadecanoate (n-C16:0)  (cytosol)
   Genes: Acinetobacter_baumannii_6014059__.RAST.CDS.2582 or Acinetobacter_baumannii_6014059__.RAST.CDS.2763 or Acinetobacter_baumannii_6014059__.RAST.CDS.2674 or Acinetobacter_baumannii_6014059__.RAST.CDS.2704
   MetaNetX MNXR69370

172. Lysophospholipase L2 (2-acylglycerophosphoethanolamine, n-C16:1), EC 3.1.1.5
   2-Acyl-sn-glycero-3-phosphoethanolamine (n-C16:1) + H2O -> sn-Glycero-3-phosphoethanolamine + H+ + Hexadecenoate (n-C16:1)  (cytosol)
   Genes: Acinetobacter_baumannii_6014059__.RAST.CDS.2674 or Acinetobacter_baumannii_6014059__.RAST.CDS.2582 or Acinetobacter_baumannii_6014059__.RAST.CDS.2763 or Acinetobacter_baumannii_6014059__.RAST.CDS.2704
   MetaNetX MNXR94219

173. Lysophospholipase L2 (2-acylglycerophosphoethanolamine, n-C18:0), EC 3.1.1.5
   2-Acyl-sn-glycero-3-phosphoethanolamine (n-C18:0) + H2O -> sn-Glycero-3-phosphoethanolamine + H+ + octadecanoate (n-C18:0)  (cytosol)
   Genes: Acinetobacter_baumannii_6014059__.RAST.CDS.2582 or Acinetobacter_baumannii_6014059__.RAST.CDS.2763 or Acinetobacter_baumannii_6014059__.RAST.CDS.2674 or Acinetobacter_baumannii_6014059__.RAST.CDS.2704
   MetaNetX MNXR69371

174. Lysophospholipase L2 (2-acylglycerophosphoethanolamine, n-C18:1), EC 3.1.1.5
   2-Acyl-sn-glycero-3-phosphoethanolamine (n-C18:1) + H2O -> sn-Glycero-3-phosphoethanolamine + H+ + octadecenoate (n-C18:1)  (cytosol)
   Genes: Acinetobacter_baumannii_6014059__.RAST.CDS.2704 or Acinetobacter_baumannii_6014059__.RAST.CDS.2763 or Acinetobacter_baumannii_6014059__.RAST.CDS.2582 or Acinetobacter_baumannii_6014059__.RAST.CDS.2674
   MetaNetX MNXR94220

175. Lysophospholipase L2 (2-acylglycerophosphoglycerol, n-C12:0), EC 3.1.1.5
   2-Acyl-sn-glycero-3-phosphoglycerol (n-C12:0) + H2O -> laurate + Glycerophosphoglycerol + H+  (cytosol)
   Genes: Acinetobacter_baumannii_6014059__.RAST.CDS.2704 or Acinetobacter_baumannii_6014059__.RAST.CDS.2674 or Acinetobacter_baumannii_6014059__.RAST.CDS.2582 or Acinetobacter_baumannii_6014059__.RAST.CDS.2763
   MetaNetX MNXR94221

176. Lysophospholipase L2 (2-acylglycerophosphoglycerol, n-C14:0), EC 3.1.1.5
   2-Acyl-sn-glycero-3-phosphoglycerol (n-C14:0) + H2O -> Glycerophosphoglycerol + H+ + tetradecanoate (n-C14:0)  (cytosol)
   Genes: Acinetobacter_baumannii_6014059__.RAST.CDS.2763 or Acinetobacter_baumannii_6014059__.RAST.CDS.2582 or Acinetobacter_baumannii_6014059__.RAST.CDS.2674 or Acinetobacter_baumannii_6014059__.RAST.CDS.2704
   MetaNetX MNXR94222

177. Lysophospholipase L2 (2-acylglycerophosphoglycerol, n-C14:1), EC 3.1.1.5
   2-Acyl-sn-glycero-3-phosphoglycerol (n-C14:1) + H2O -> Glycerophosphoglycerol + H+ + tetradecenoate (n-C14:1)  (cytosol)
   Genes: Acinetobacter_baumannii_6014059__.RAST.CDS.2704 or Acinetobacter_baumannii_6014059__.RAST.CDS.2674 or Acinetobacter_baumannii_6014059__.RAST.CDS.2582 or Acinetobacter_baumannii_6014059__.RAST.CDS.2763
   MetaNetX MNXR94223

178. Lysophospholipase L2 (2-acylglycerophosphoglycerol, n-C16:0), EC 3.1.1.5
   2-Acyl-sn-glycero-3-phosphoglycerol (n-C16:0) + H2O -> Glycerophosphoglycerol + H+ + Hexadecanoate (n-C16:0)  (cytosol)
   Genes: Acinetobacter_baumannii_6014059__.RAST.CDS.2704 or Acinetobacter_baumannii_6014059__.RAST.CDS.2674 or Acinetobacter_baumannii_6014059__.RAST.CDS.2582 or Acinetobacter_baumannii_6014059__.RAST.CDS.2763
   MetaNetX MNXR94224

179. Lysophospholipase L2 (2-acylglycerophosphoglycerol, n-C16:1), EC 3.1.1.5
   2-Acyl-sn-glycero-3-phosphoglycerol (n-C16:1) + H2O -> Glycerophosphoglycerol + H+ + Hexadecenoate (n-C16:1)  (cytosol)
   Genes: Acinetobacter_baumannii_6014059__.RAST.CDS.2704 or Acinetobacter_baumannii_6014059__.RAST.CDS.2582 or Acinetobacter_baumannii_6014059__.RAST.CDS.2763 or Acinetobacter_baumannii_6014059__.RAST.CDS.2674
   MetaNetX MNXR94225

180. Lysophospholipase L2 (2-acylglycerophosphoglycerol, n-C18:0), EC 3.1.1.5
   2-Acyl-sn-glycero-3-phosphoglycerol (n-C18:0) + H2O -> Glycerophosphoglycerol + H+ + octadecanoate (n-C18:0)  (cytosol)
   Genes: Acinetobacter_baumannii_6014059__.RAST.CDS.2704 or Acinetobacter_baumannii_6014059__.RAST.CDS.2674 or Acinetobacter_baumannii_6014059__.RAST.CDS.2582 or Acinetobacter_baumannii_6014059__.RAST.CDS.2763
   MetaNetX MNXR94226

181. Lysophospholipase L2 (2-acylglycerophosphoglycerol, n-C18:1), EC 3.1.1.5
   2-Acyl-sn-glycero-3-phosphoglycerol (n-C18:1) + H2O -> Glycerophosphoglycerol + H+ + octadecenoate (n-C18:1)  (cytosol)
   Genes: Acinetobacter_baumannii_6014059__.RAST.CDS.2763 or Acinetobacter_baumannii_6014059__.RAST.CDS.2582 or Acinetobacter_baumannii_6014059__.RAST.CDS.2674 or Acinetobacter_baumannii_6014059__.RAST.CDS.2704
   MetaNetX MNXR94227

Subsystem: Glycerophospholipid metabolism